One subsystem of AGORA2 Escherichia coli PA40, a genome-scale metabolic model of Escherichia coli PA40, version 2.01: 33 reactions and 42 genes.

1. 6-phospho-beta-glucosidase, EC 3.2.1.86
   H2O + Salicin 6-phosphate -> 2-(Hydroxymethyl)phenol + D-Glucose 6-phosphate  (cytosol)
   Genes: BE99_RS07020

2. alpha-D-Glucose 6-phosphate ketol-isomerase, EC 5.3.1.9
   D-Glucose 6-phosphate <-> beta-D-glucose 6-phosphate  (cytosol)
   Genes: BE99_RS01300

3. beta-D-Glucose 6-phosphate ketol-isomerase, EC 5.3.1.9
   beta-D-glucose 6-phosphate <-> D-Fructose 6-phosphate  (cytosol)
   Genes: BE99_RS01300

4. Phosphofructokinase, EC 2.7.1.11
   ATP + D-Fructose 6-phosphate -> ADP + D-Fructose 1,6-bisphosphate + H+  (cytosol)
   Genes: 1005508.3.2661_23.peg or 1005508.3.5233_22.peg

5. Fructose-Bisphosphate Aldolase, EC 4.1.2.13
   D-Fructose 1,6-bisphosphate <-> Dihydroxyacetone phosphate + Glyceraldehyde 3-phosphate  (cytosol)
   Genes: 1005508.3.3181_4.peg or 1005508.3.4137_5.peg or 1005508.3.4717_5.peg

6. Triose-Phosphate Isomerase, EC 5.3.1.1
   Dihydroxyacetone phosphate <-> Glyceraldehyde 3-phosphate  (cytosol)
   Genes: 1005508.3.5236_45.peg

7. Glyceraldehyde-3-Phosphate Dehydrogenase, EC 1.2.1.12, 1.2.1.59
   Glyceraldehyde 3-phosphate + NAD+ + phosphate <-> 3-Phospho-D-glyceroyl phosphate + H+ + NADH  (cytosol)
   Genes: BE99_RS13195 or BE99_RS15240

8. Acylphosphatase, EC 3.6.1.7
   3-Phospho-D-glyceroyl phosphate + H2O -> 3-Phospho-D-glycerate + H+ + phosphate  (cytosol)
   Genes: BE99_RS19225

9. Phosphoglycerate Kinase, EC 2.7.2.3
   3-Phospho-D-glycerate + ATP <-> 3-Phospho-D-glyceroyl phosphate + ADP  (cytosol)
   Genes: 1005508.3.4138_30.peg

10. Phosphoglycerate Mutase, EC 5.4.2.1, 5.4.2.11, 5.4.2.12
   D-Glycerate 2-phosphate <-> 3-Phospho-D-glycerate  (cytosol)
   Genes: 1005508.3.1042_33.peg or 1005508.3.194_33.peg or 1005508.3.4866_34.peg

11. Fructose-Bisphosphatase, EC 3.1.3.11
   D-Fructose 1,6-bisphosphate + H2O -> D-Fructose 6-phosphate + phosphate  (cytosol)
   Genes: 1005508.3.27_8.peg or 1005508.3.4147_10.peg or 1005508.3.5242_10.peg

12. Glucose-6-Phosphate Isomerase, EC 5.3.1.9
   D-Glucose 6-phosphate <-> D-Fructose 6-phosphate  (cytosol)
   Genes: 1005508.3.5347_27.peg

13. phosphoglucomutase, EC 5.4.2.2
   beta D-Glucose 1-phosphate <-> beta-D-glucose 6-phosphate  (cytosol)
   Genes: BE99_RS15585

14. Phosphoglucomutase, EC 5.4.2.2, 5.4.2.5, 5.4.2.8
   D-Glucose 1-phosphate <-> D-Glucose 6-phosphate  (cytosol)
   Genes: BE99_RS20715

15. Salicin 6 phosphate glucohydrolase, EC 3.2.1.86
   H2O + Salicin 6-phosphate -> 2-(Hydroxymethyl)phenol + beta-D-glucose 6-phosphate  (cytosol)
   Genes: BE99_RS07985 or BE99_RS07020

16. Arbutin 6-phosphate glucohydrolase, EC 3.2.1.86
   Arbutin 6-phosphate + H2O -> D-Glucose 6-phosphate + Hydroquinone  (cytosol)
   Genes: BE99_RS07020

17. Arbutin 6-phosphate glucohydrolase, EC 3.2.1.86
   Arbutin 6-phosphate + H2O -> beta-D-glucose 6-phosphate + Hydroquinone  (cytosol)
   Genes: BE99_RS07985 or BE99_RS07020

18. Acetyl Coenzyme A Synthetase, EC 6.2.1.1
   Acetate + ATP + CoA -> Acetyl-CoA + AMP + Diphosphate  (cytosol)
   Genes: BE99_RS01000

19. pyruvate dehydrogenase (dihydrolipoamide) reversible, EC 2.3.1.12
   S-Acetyldihydrolipoamide + CoA <-> Acetyl-CoA + dihydrolipoamide  (cytosol)
   Genes: BE99_RS23680

20. pyruvate dehydrogenase (dihydrolipoamide dehydrogenase), EC 1.8.1.4
   dihydrolipoamide + NAD+ -> H+ + lipoamide + NADH  (cytosol)
   Genes: BE99_RS23675 or BE99_RS23675 or BE99_RS22510

21. alcohol dehydrogenase (ethanol), EC 1.1.1.1, 1.1.1.71
   Ethanol + NAD+ <-> Acetaldehyde + H+ + NADH  (cytosol)
   Genes: BE99_RS16170 or BE99_RS22380 or BE99_RS14950 or BE99_RS24835 or BE99_RS03675

22. 6-phospho-beta-glucosidase, EC 3.2.1.86
   6-Phospho-beta-D-glucosyl-(1,4)-D-glucose + H2O -> D-Glucose 6-phosphate + D-glucose  (cytosol)
   Genes: BE99_RS07020

23. aldose 1-epimerase (glucose), reversible, EC 5.1.3.3
   beta D-glucose <-> D-glucose  (cytosol)
   Genes: BE99_RS20380

24. Hexokinase (D-Glucose:ATP), EC 2.7.1.1, 2.7.1.2
   ATP + D-glucose -> ADP + D-Glucose 6-phosphate + H+  (cytosol)
   Genes: BE99_RS09445

25. Enolase, EC 4.2.1.11
   D-Glycerate 2-phosphate <-> H2O + Phosphoenolpyruvate  (cytosol)
   Genes: 1005508.3.3966_3.peg

26. Pyruvate Kinase, EC 2.7.1.40
   ADP + H+ + Phosphoenolpyruvate -> ATP + Pyruvate  (cytosol)
   Genes: 1005508.3.2612_36.peg or 1005508.3.2808_36.peg

27. L-Lactate Dehydrogenase, EC 1.1.1.27
   L-lactate + NAD+ <-> H+ + NADH + Pyruvate  (cytosol)
   Genes: BE99_RS03595

28. phosphoenolpyruvate synthase, EC 2.7.9.2
   ATP + H2O + Pyruvate -> AMP + 2 H+ + Phosphoenolpyruvate + phosphate  (cytosol)
   Genes: BE99_RS13585

29. fructose-1-phosphate kinase, EC 2.7.1.56
   ATP + D-Fructose 1-phosphate -> ADP + D-Fructose 1,6-bisphosphate + H+  (cytosol)
   Genes: BE99_RS10450 and unknown gene

30. Glucose-1-phosphatase, irreversible
   D-Glucose 1-phosphate + H2O -> D-glucose + phosphate  (cytosol)
   Genes: BE99_RS18775

31. glucose-1-phosphate adenylyltransferase, EC 2.7.7.27
   ATP + D-Glucose 1-phosphate + H+ -> ADP alpha-D-glucoside(2-) + Diphosphate  (cytosol)
   Genes: unknown gene and BE99_RS04625

32. ATPD-glucose 6-phosphotransferase, EC 2.7.1.1
   ATP + beta D-glucose -> ADP + beta-D-glucose 6-phosphate + H+  (cytosol)
   Genes: BE99_RS09445

33. Phosphofructokinase, EC 2.7.1.11
   ATP + D-Tagatose 6-phosphate -> ADP + H+ + D-Tagatose 1,6-biphosphate  (cytosol)
   Genes: (unknown gene and BE99_RS10450) or BE99_RS01880

Genes: BE99_RS07020, BE99_RS07985, BE99_RS01000, BE99_RS19225, BE99_RS16170, BE99_RS22380, BE99_RS14950, BE99_RS24835, BE99_RS03675, 1005508.3.3966_3.peg, 1005508.3.3181_4.peg, 1005508.3.4137_5.peg, 1005508.3.4717_5.peg, 1005508.3.27_8.peg, 1005508.3.4147_10.peg, 1005508.3.5242_10.peg, BE99_RS10450, BE99_RS18775, BE99_RS01300, BE99_RS20380, BE99_RS13195, BE99_RS15240, BE99_RS04625, BE99_RS09445, BE99_RS03595, BE99_RS23680, BE99_RS23675, BE99_RS22510, 1005508.3.2661_23.peg, 1005508.3.5233_22.peg, BE99_RS01880, 1005508.3.5347_27.peg, 1005508.3.4138_30.peg, 1005508.3.1042_33.peg, 1005508.3.194_33.peg, 1005508.3.4866_34.peg, BE99_RS20715, BE99_RS15585, BE99_RS13585, 1005508.3.2612_36.peg, 1005508.3.2808_36.peg, 1005508.3.5236_45.peg

Subsystem: Glycolysis/gluconeogenesis